Lactobacillus plantarum strain RI-086 (Tjmoutinho/Lactobacillus): Tryptophan metabolism
Organism: Lactiplantibacillus plantarum
4 reactions and 3 genes.
The model file names no subsystems; reactions are grouped by the subsystem or pathway that their identifiers have in BiGG, VMH, KEGG or MetaCyc, so a group may be only a fragment of its pathway.

1. rxn03366, EC 1.2.1.-
   H2O + NADP + 5-(2'-Formylethyl)-4,6-dihydroxypicolinate <-> NADPH + 2 H+ + 5-(2'-Carboxyethyl)-4,6-dihydroxypicolinate  (cytosol)
   Genes: 1590_._367_._peg_._1216

2. rxn03365, EC 1.2.1.-
   H2O + NAD + 5-(2'-Formylethyl)-4,6-dihydroxypicolinate <-> NADH + 2 H+ + 5-(2'-Carboxyethyl)-4,6-dihydroxypicolinate  (cytosol)
   Genes: 1590_._367_._peg_._1216

3. 2-oxoadipate dehydrogenase complex, EC 1.2.4.2, 1.8.1.4, 2.3.1.61
   NAD + CoA + H+ + 2-Oxoadipate <-> NADH + CO2 + Glutaryl-CoA  (cytosol)
   Genes: 1590_._367_._peg_._2299

4. Indole-3-acetamide amidohydrolase, EC 3.5.1.4
   H2O + Indole-3-acetamide -> NH3 + Indoleacetate  (cytosol)
   Genes: 1590_._367_._peg_._408